One subsystem of AGORA2 Escherichia coli DEC4D, a genome-scale metabolic model of Escherichia coli DEC4D, version 2.01: 21 reactions and 12 genes.

- adenosyl-cobyric acid + 1-Aminopropan-2-ol <=> Adenosyl cobinamide + Water in the cytosol. adenosylcobinamide amidohydrolase (EC 3.5.1.90), encoded by WP_001449822.1.
- Adenosyl cobinamide + ATP => Adenosyl cobinamide phosphate + ADP + proton in the cytosol. Adenosyl cobinamide kinase (EC 2.7.1.156), encoded by BC60_RS13020 or (BC60_RS00690 or WP_000951872.1).
- Adenosyl cobinamide phosphate + GTP + proton => Adenosine-GDP-cobinamide + Diphosphate in the cytosol. Adenosyl cobinamide phosphate guanyltransferase (EC 2.7.1.156), encoded by BC60_RS13020.
- Adenosine-GDP-cobinamide + N1-(alpha-D-ribosyl)-5,6-dimethylbenzimidazole => Adenosylcobalamin + GMP + proton in the cytosol. Adenosylcobalamin 5-phosphate synthase (EC 3.1.3.73), encoded by BC60_RS13025.
- ATP + Cob(I)alamin + proton <=> Adenosylcobalamin + triphosphate(5-) in the cytosol. cob(I)alamin adenosyltransferase (EC 2.5.1.17), no gene assigned.
- ATP + Cobinamide + proton <=> Adenosyl cobinamide + triphosphate(5-) in the cytosol. Cobinamide adenyltransferase (EC 2.5.1.17), encoded by BC60_RS15425 or BC60_RS21510.
- Adenosyl cobinamide + GTP => Adenosyl cobinamide phosphate + GDP + proton in the cytosol. Adenosyl cobinamide kinase (GTP) (EC 2.7.1.156), encoded by BC60_RS13020 or (BC60_RS00690 or WP_000951872.1).
- S-Adenosyl-L-methionine + cobalt-precorrin 4 => S-Adenosyl-L-homocysteine + cobalt-precorrin 5 + proton in the cytosol. precorrin-4 C11-methyltransferase (EC 2.1.1.133), no gene assigned.
- S-Adenosyl-L-methionine + Precorrin 1 <=> S-Adenosyl-L-homocysteine + dihydrosirohydrochlorin in the cytosol. S adenosyl L methionine precorrin 1 C methyltransferase, encoded by BC60_RS06155.
- S-Adenosyl-L-methionine + Uroporphyrinogen III <=> S-Adenosyl-L-homocysteine + proton + Precorrin 1 in the cytosol. S adenosyl L methionine uroporphyrinogen III C methyltransferase, encoded by BC60_RS06155.
- dihydrosirohydrochlorin + Nicotinamide adenine dinucleotide => proton + Nicotinamide adenine dinucleotide - reduced + sirohydrochlorin in the cytosol. sirohydrochlorin dehydrogenase (NAD) (EC 1.3.1.76, 2.1.1.107), no gene assigned.
- Fe2+ + sirohydrochlorin => 3 proton + Siroheme in the cytosol. sirohydrochlorin ferrochelatase (EC 2.1.1.107, 1.3.1.76, 4.99.1.4), encoded by BC60_RS06155.
- S-Adenosyl-L-methionine + cobalt-precorrin 5 + Water => Acetaldehyde + S-Adenosyl-L-homocysteine + cobalt-precorrin 6 + proton in the cytosol. precorrin-5 C1-methyltransferase (EC 2.1.1.-), no gene assigned.
- cobalt-precorrin 8 <=> Cobyrinate in the cytosol. precorrin-8X methylmutase (EC 5.4.1.2), encoded by BC60_RS21685.
- 2 S-Adenosyl-L-methionine + Coproporphyrinogen III => 2 Carbon dioxide + 2 5-Deoxyadenosine + 2 L-methionine + Protoporphyrinogen IX in the cytosol. Oxygen Independent coproporphyrinogen-III oxidase (EC 1.3.99.22), encoded by BC60_RS03380.
- 3 Fumarate + Protoporphyrinogen IX => Protoporphyrin + 3 Succinate in the cytosol. protoporphyrinogen oxidase (anaerobic) (EC 1.3.3.4), encoded by BC60_RS03460.
- 2 Cob(II)yrinate a,c diamide + Nicotinamide adenine dinucleotide - reduced => 2 Cob(I)yrinate a,c diamide + proton + Nicotinamide adenine dinucleotide in the cytosol. cob(II)yrinic acid a,c-diamide reductase (EC 1.16.8.1), no gene assigned.
- ATP + Cob(I)yrinate a,c diamide + proton => Adenosyl cobyrinate diamide + triphosphate(5-) in the cytosol. cob(I)yrinic acid a,c-diamide adenosyltransferase (EC 2.5.1.17), encoded by BC60_RS15425 or BC60_RS21510.
- ATP + L-threonine => ADP + proton + L-Threonine O-3-phosphate in the cytosol. L threonine kinase (EC 2.7.1.177), no gene assigned.
- proton + Precorrin 8 => Hydrogenobyrinate in the cytosol. precorrin-8X methylmutase (EC 5.4.1.2), encoded by BC60_RS21685.
- N1-(5-Phospho-alpha-D-ribosyl)-5,6-dimethylbenzimidazole + Water => hydrogenphosphate + N1-(alpha-D-ribosyl)-5,6-dimethylbenzimidazole in the cytosol. alpha-ribazole 5-phosphate phosphatase (EC 3.1.3.-), encoded by BC60_RS21910.

Genes: BC60_RS13020, WP_001449822.1, BC60_RS00690, WP_000951872.1, BC60_RS13025, BC60_RS15425, BC60_RS21510, BC60_RS21685, BC60_RS03380, BC60_RS06155, BC60_RS03460, BC60_RS21910

Subsystem: Vitamin B12 metabolism